MetaCyc:NAD de novo biosynthesis I in an organism or community that the file does not name
Subsystem of Model Exported from COBRA Toolbox (emilpaulitz/PCM), a genome-scale metabolic model of an organism or community that the file does not name. It holds 6 reactions and 2 genes.

1. L-aspartate:oxygen oxidoreductase (R00481), EC 1.4.3.16
   O2, oxygen + Aspartate -> Hydrogen peroxide + iminoaspartate  (chloroplast)
   Genes: ATSus_1_5G22520

2. Quinolinate synthase (QS_h), EC 2.5.1.72
   glycerone phosphate + iminoaspartate -> 2 H2O, water + Orthophosphate + H+, proton + quinolinate  (chloroplast)
   Genes: ATSus_1_5G49200

3. deamido-NAD+:L-glutamine amido-ligase (AMP-forming) (R00257)
   H2O, water + Adenosine 5-triphosphate + Glutamine + Deamino-NAD+ -> Adenosine 5-monophosphate + Diphosphate, Pyrophosphate + Glutamate + H+, proton + NAD+  (chloroplast)
   Note: Evidence and GPR from Uniprot or BRENDA

4. quinolinic acid phosphoribosyltransferase (QAPRTase_h), EC 2.4.2.19
   2 H+, proton + quinolinate + 5-Phosphoribosyl 1-pyrophosphate -> Diphosphate, Pyrophosphate + CO2, carbon dioxide + Nicotinic acid ribonucleotide  (chloroplast)

5. ATP:nicotinamide-nucleotide adenylyltransferase (R03005)
   Adenosine 5-triphosphate + H+, proton + Nicotinic acid ribonucleotide -> Diphosphate, Pyrophosphate + Deamino-NAD+  (chloroplast)
   Note: Evidence and GPR from Uniprot or BRENDA

6. deamido-NAD+:ammonia ligase (AMP-forming) (R00189)
   Adenosine 5-triphosphate + Deamino-NAD+ + Ammonia -> Adenosine 5-monophosphate + Diphosphate, Pyrophosphate + H+, proton + NAD+  (chloroplast)
   Note: Evidence and GPR from Uniprot or BRENDA

Genes: ATSus_1_5G49200, ATSus_1_5G22520